Triacylglycerol Degradation TG(20:1(13Z)/18:1(11Z)/22:1(13Z)) (SMP0013809, PW014673)

Organism: Arabidopsis thaliana
Category: Metabolite Pathway / Metabolic

Description
In higher plants, the primary seed storage reserve is triacylglycerol rather than carbohydrates. Thus, triacylglycerol degradation is an important pathway from which plants obtain energy for growth. First, triacylglycerol lipase, an enzyme localized to the oil body (storage vacuole) membrane, catalyzes the conversion of a triglyceride into a 1,2-diglyceride. Second, the predicted enzyme diglyceride lipase (coloured orange in the image) is theorized to catalyze the conversion of a 1,2-diglyceride iinto a 2-acylglycerol. Third, a 2-acylglycerol is spontaneously converted into a 1-monoglyceride. Fourth, acylhydrolase catalyzes the conversion of a 1-monoglyceride into glycerol. Fifth, glycerol kinase catalyzes the conversion of glycerol into glycerol 3-phosphate. Sixth, glycerol-3-phosphate dehydrogenase (coloured dark green in the image), localized to the mitochondrial inner membrane, catalyzes the conversion of glycerol 3-phosphate into glycerone phosphate.

Steps
1. TG(20:1(13Z)/18:1(11Z)/22:1(13Z)) + Water => Hydrogen Ion + Erucic acid + DG(20:1(13Z)/18:1(11Z)/0:0); catalyst: triacylglycerol lipase (SDP1); EC 3.1.1.3
2. Water + DG(20:1(13Z)/18:1(11Z)/0:0) => Hydrogen Ion + Paullinic acid + MG(0:0/18:1(11Z)/0:0); catalyst: diglyceride lipase (?); EC 3.1.1.34/3.1.1.79
3. MG(0:0/18:1(11Z)/0:0) => MG(18:1(11Z)/0:0/0:0); spontaneous
4. Water + MG(18:1(11Z)/0:0/0:0) => Glycerol + Hydrogen Ion + cis-Vaccenic acid; catalyst: acylhydrolase (DSEL); EC 3.1.1.23
5. Glycerol + Adenosine triphosphate <=> Adenosine diphosphate + Hydrogen Ion + Glycerol 3-phosphate; catalyst: glycerol kinase (NHO1); EC 2.7.1.30
6. Transport: Glycerol 3-phosphate [Cytosol] => Glycerol 3-phosphate [Mitochondrial Inner Membrane]; transporter: glycerol 3-phosphate transporter (?)
7. Glycerol 3-phosphate + an electron-transfer quinone => Glycerone phosphate + electron-transfer quinol; catalyst: glycerol-3-phosphate dehydrogenase (SDP6); EC 1.1.5.3

Linked pathways
diacylglycerol and triacylglycerol biosynthesis via TG(20:1(13Z)/18:1(11Z)/22:1(13Z))

Proteins
glycerol kinase (NHO1, Q9M8L4); acylhydrolase (DSEL, O49523); glycerol 3-phosphate transporter (?, Z0Z000); glycerol-3-phosphate dehydrogenase (SDP6, Q9SS48); diglyceride lipase (?, Z0Z000); triacylglycerol lipase (SDP1, Q9LZA6)

Metabolites
Adenosine diphosphate; Adenosine triphosphate; DG(20:1(13Z)/18:1(11Z)/0:0); Erucic acid; Glycerol; Glycerol 3-phosphate; Glycerone phosphate; Hydrogen Ion; MG(0:0/18:1(11Z)/0:0); MG(18:1(11Z)/0:0/0:0); Paullinic acid; TG(20:1(13Z)/18:1(11Z)/22:1(13Z)); Water; an electron-transfer quinone; cis-Vaccenic acid; electron-transfer quinol

References
PMID 22303259, PMID 21477884, PMID 14756771, PMID 12586344, PMID 11130712, PMID 27862469, PMID 11130713